One subsystem of Path2Models BMID000000141582, a genome-scale metabolic model of Polaromonas naphthalenivorans (strain CJ2): 4 reactions and 15 genes.
The model assigns no subsystems; reactions are grouped by the KEGG pathway of their KEGG reaction, so a group may be only a fragment of its pathway. Arrows are two-way because the pipeline did not curate directions.

- (R)-3-hydroxybutanoate + NAD(+) <-> H(+) + NADH(2-) + acetoacetate in the intracellular. (R)-3-Hydroxybutanoate:NAD+ oxidoreductase (EC 1.1.1.30), encoded by Pnap_2539 or MetaCyc_GJ8X_2575_MONOMER. KEGG R01361.
- acetoacetate + acetyl-CoA(4-) <-> (3S)-3-hydroxy-3-methylglutaryl-CoA(5-) in the intracellular. (S)-3-hydroxy-3-methylglutaryl-CoA acetoacetate-lyase (acetyl-CoA-forming) (EC 4.1.3.4), encoded by Pnap_0477 or Pnap_1123 or Pnap_3506. KEGG R01360.
- acetoacetate + succinyl-CoA(5-) <-> acetoacetyl-CoA(4-) + succinate(2-) in the intracellular. succinyl-CoA:acetoacetate CoA-transferase (EC 2.8.3.5), encoded by Pnap_2657 or Pnap_2658. KEGG R00410.
- CoA + acetoacetyl-CoA(4-) <-> 2 acetyl-CoA(4-) in the intracellular. Acetyl-CoA:acetyl-CoA C-acetyltransferase (EC 2.3.1.16, 2.3.1.9), encoded by Pnap_0060 or Pnap_0458 or Pnap_0797 or Pnap_0867 or Pnap_1159 or Pnap_1843 or Pnap_2136 or Pnap_2804. KEGG R00238.

Subsystem: Synthesis and degradation of ketone bodies